One subsystem of filtered-Reactions.tbl (DriesClose/Validation-PaRMMoSaHN), a genome-scale metabolic model of an organism or community that the file does not name: 17 reactions and 5 genes.

- NAD + Ethanol ⇌ H+ + NADH + Acetaldehyde in the cytosol. Ethanol:NAD+ oxidoreductase (EC 1.1.1.1), encoded by EABAIN_11850.
- NAD + Glycerol ⇌ H+ + NADH + D-Glyceraldehyde in the cytosol. Glycerol:NAD+ oxidoreductase (EC 1.1.1.1), encoded by EABAIN_01540 or EABAIN_01890 or EABAIN_06590 or EABAIN_10490 or EABAIN_11850.
- NAD + Retinol ⇌ H+ + NADH + Retinal in the cytosol. Retinol:NAD+ oxidoreductase (EC 1.1.1.1), encoded by EABAIN_11850.
- H+ + NADH + Propanal ⇌ NAD + Optal in the cytosol. Propane-1,3-diol:NAD+ 1-oxidoreductase (EC 1.1.1.1), encoded by EABAIN_11850.
- NAD + 2-phenylethanol ⇌ H+ + NADH + alpha-Tolualdehyde in the cytosol. Phenylethylalcohol:NAD+ oxidoreductase (EC 1.1.1.1), encoded by EABAIN_11850.
- NAD + Tyrosol ⇌ H+ + NADH + 4-Hydroxyphenylacetaldehyde in the cytosol. 4-Hydroxyphenylethanol:NAD+ oxidoreductase (EC 1.1.1.1), encoded by EABAIN_11850.
- NAD + 5beta-Cholestane-3alpha,7alpha,26-triol ⇌ H+ + NADH + 3alpha,7alpha-Dihydroxy-5beta-cholestan-26-al in the cytosol. rxn03282 (EC 1.1.1.1), encoded by EABAIN_11850.
- NAD + 3,4-Dihydroxyphenylethyleneglycol ⇌ H+ + NADH + 3,4-Dihydroxymandelaldehyde in the cytosol. 3,4-Dihydroxyphenylethyleneglycol:NAD+ oxidoreductase (EC 1.1.1.1), encoded by EABAIN_11850.
- NAD + Isoamyl alcohol ⇌ H+ + NADH + 3-Methylbutanal in the cytosol. 3-Methylbutanol:NAD(P) oxidoreductase (EC 1.1.1.1), encoded by EABAIN_11850.
- NAD + 1-Naphthalenemethanol ⇌ H+ + NADH + 1-Naphthaldehyde in the cytosol. 1-hydroxymethylnaphthalene:NAD+ oxidoreductase (EC 1.1.1.1), encoded by EABAIN_11850.
- NAD + (2-Naphthyl)methanol ⇌ H+ + NADH + 2-Naphthaldehyde in the cytosol. (2-naphthyl)methanol:NAD+ oxidoreductase (EC 1.1.1.1), encoded by EABAIN_11850.
- H+ + NADH + Chloral hydrate → H2O + NAD + Trichloroethanol in the cytosol. Trichloroethanol:NAD+ oxidoreductase (EC 1.1.1.1), encoded by EABAIN_11850.
- H+ + NADH + Aldophosphamide ⇌ NAD + Alcophosphamide in the cytosol. alcophosphamide:NAD+ oxidoreductase (EC 1.1.1.1), encoded by EABAIN_11850.
- NAD + 2-Phenyl-1,3-propanediol monocarbamate ⇌ H+ + NADH + 3-Carbamoyl-2-phenylpropionaldehyde in the cytosol. 2-phenyl-1,3-propanediol monocarbamate:NAD+ oxidoreductase (EC 1.1.1.1), encoded by EABAIN_11850.
- NAD + 4-Hydroxy-5-phenyltetrahydro-1,3-oxazin-2-one ⇌ H+ + NADH + 5-Phenyl-1,3-oxazinane-2,4-dione in the cytosol. 4-hydroxy-5-phenyltetrahydro-1,3-oxazin-2-one:NAD+ oxidoreductase (EC 1.1.1.1), encoded by EABAIN_11850.
- NAD + trans-3-Chloro-2-propene-1-ol ⇌ H+ + NADH + 3-Chloroallyl aldehyde in the cytosol. trans-3-Chloro-2-propene-1-ol:NAD+ oxidoreductase (EC 1.1.1.1), encoded by EABAIN_11850.
- NAD + cis-3-Chloro-2-propene-1-ol ⇌ H+ + NADH + cis-3-Chloroallyl aldehyde in the cytosol. cis-3-Chloro-2-propene-1-ol:NAD+ oxidoreductase (EC 1.1.1.1), encoded by EABAIN_11850.

Subsystem: serotonin degradation